# Cardiolipin Biosynthesis CL(18:1(9Z)/20:5(5Z,8Z,11Z,14Z,17Z)/20:2(11Z,14Z)/18:0) (PW298880)

Organism: Mus musculus
Category: Metabolic
Propagated by homology from PW217509

## Description
Cardiolipin (CL) is an important component of the inner mitochondrial membrane where it constitutes about 20% of the total lipid composition. It is essential for the optimal function of numerous enzymes that are involved in mitochondrial energy metabolism (Wikipedia). Cardiolipin biosynthesis occurs mainly in the mitochondria, but there also exists an alternative synthesis route for CDP-diacylglycerol that takes place in the endoplasmic reticulum. This second route may supplement this pathway. All membrane-localized enzymes are coloured dark green in the image. First, dihydroxyacetone phosphate (or glycerone phosphate) from glycolysis is used by the cytosolic enzyme glycerol-3-phosphate dehydrogenase [NAD(+)] to synthesize sn-glycerol 3-phosphate. Second, the mitochondrial outer membrane enzyme glycerol-3-phosphate acyltransferase esterifies an acyl-group to the sn-1 position of sn-glycerol 3-phosphate to form 1-acyl-sn-glycerol 3-phosphate (lysophosphatidic acid or LPA). Third, the enzyme 1-acyl-sn-glycerol-3-phosphate acyltransferase converts LPA into phosphatidic acid (PA or 1,2-diacyl-sn-glycerol 3-phosphate) by esterifying an acyl-group to the sn-2 position of the glycerol backbone. PA is then transferred to the inner mitochondrial membrane to continue cardiolipin synthesis. Fourth, magnesium-dependent phosphatidate cytidylyltransferase catalyzes the conversion of PA into CDP-diacylglycerol. Fifth, CDP-diacylglycerol--glycerol-3-phosphate 3-phosphatidyltransferase synthesizes phosphatidylglycerophosphate (PGP). Sixth, phosphatidylglycerophosphatase and protein-tyrosine phosphatase dephosphorylates PGP to form phosphatidylglycerol (PG). Last, cardiolipin synthase catalyzes the synthesis of cardiolipin by transferring a phosphatidyl group from a second CDP-diacylglycerol to PG. It requires a divalent metal cation cofactor.

## Reactions among these elements
1. Dihydroxyacetone phosphate + NADH => Glycerol 3-phosphate + NAD; catalysed by Glycerol-3-phosphate dehydrogenase [NAD(+)], cytoplasmic (Gpd1)
2. CDP-DG(18:1(9Z)/20:5(5Z,8Z,11Z,14Z,17Z)) + Glycerol 3-phosphate => PGP(18:1(9Z)/20:5(5Z,8Z,11Z,14Z,17Z)) + Cytidine monophosphate; catalysed by CDP-diacylglycerol--glycerol-3-phosphate 3-phosphatidyltransferase, mitochondrial
3. Oleoyl-CoA + Glycerol 3-phosphate => Coenzyme A + LysoPA(18:1(9Z)/0:0); catalysed by Glycerol-3-phosphate acyltransferase (Gpam), glycerol-3-phosphate acyltransferase
4. LysoPA(18:1(9Z)/0:0) + Eicosapentaenoyl-CoA => Coenzyme A + PA(18:1(9Z)/20:5(5Z,8Z,11Z,14Z,17Z)); catalysed by 1-Acyl-sn-glycerol-3-phosphate acyltransferase epsilon

## Proteins
Glycerol-3-phosphate dehydrogenase [NAD(+)], cytoplasmic (Gpd1, P13707); Glycerol-3-phosphate dehydrogenase [NAD(+)], cytoplasmic (Gpd1, Q5DTS5); 1-Acyl-sn-glycerol-3-phosphate acyltransferase epsilon (Agpat5, Q9D1E8); 1-acyl-sn-glycerol-3-phosphate acyltransferase epsilon (Agpat5, Q8CGN6); Phosphatidate cytidylyltransferase 2 (Cds2, Q99L43); Phosphatidate cytidylyltransferase 2 (Cds2, Q6NSU1); CDP-diacylglycerol--glycerol-3-phosphate 3-phosphatidyltransferase, mitochondrial (Pgs1, Q8BHF7); CDP-diacylglycerol--glycerol-3-phosphate 3-phosphatidyltransferase, mitochondrial (Pgs1, Q8R4R7); Phosphatidylglycerophosphatase and protein-tyrosine phosphatase 1 (Ptpmt1, Q66GT5); Phosphatidylglycerophosphatase and protein-tyrosine phosphatase 1 (Ptpmt1, Q9D622); Glycerol-3-phosphate acyltransferase; Cardiolipin synthase

## Genes in the diagram
Gpam, Crls1

## Metabolites
CDP-DG(18:1(9Z)/20:5(5Z,8Z,11Z,14Z,17Z)); Coenzyme A; Cytidine monophosphate; Cytidine triphosphate; Dihydroxyacetone phosphate; Eicosapentaenoyl-CoA; Glycerol 3-phosphate; Hydrogen Ion; LysoPA(18:1(9Z)/0:0); NAD; NADH; Oleoyl-CoA; PA(18:1(9Z)/20:5(5Z,8Z,11Z,14Z,17Z)); PG(16:0/16:0); PGP(18:1(9Z)/20:5(5Z,8Z,11Z,14Z,17Z)); Phosphate; Pyrophosphate; Water